AGORA2 Paenibacillus sp HGF5, a genome-scale metabolic model of Paenibacillus sp HGF5: subsystems with one or two reactions
Reactions are grouped by the subsystem they have in other AGORA2 strains.

- 4-nitrophenyl phosphate(2-) + H2O => H+ + phosphate + 4-Hydroxynitrobenzene, p-Nitrophenol in the cytoplasm. 4-Nitrophenyl phosphate phosphohydrolase (EC 3.1.3.1, 3.1.3.2, 3.1.3.41), encoded by HMPREF9412_RS26585 or HMPREF9412_RS28595.
- Benzamide + H2O => benzoate + Ammonium in the cytoplasm. Acylamide aminohydrolase (EC 3.5.1.4), encoded by HMPREF9412_RS29265 or HMPREF9412_RS27375.
Subsystem: Aminobenzoate degradation

- D-arabino-6-Phospho-hex-3-ulose <=> D-Fructose 6-phosphate in the cytoplasm. 6-phospho-3-hexuloisomerase (EC 5.3.1.27), encoded by HMPREF9412_RS14510.
- S-(hydroxymethyl)glutathione(1-) + NADP+ <=> S-formylglutathionate(1-) + H+ + NADPH in the cytoplasm. S-(hydroxymethyl)glutathione:NADP+ oxidoreductase (EC 1.1.1.284), encoded by HMPREF9412_RS01150.
Subsystem: Methane metabolism

- (2-Aminoethyl)phosphonate + Pyruvate => L-alanine + Phosphonoacetaldehyde in the cytoplasm. 2 aminoethylphosphonate pyruvate transaminase (EC 2.6.1.37), encoded by HMPREF9412_RS04605.
Subsystem: Phosphonate and phosphinate metabolism

- L-cysteinylglycine + H2O => L-cysteine + Glycine in the cytoplasm. Alanyl Aminopeptidase (Cys-Gly) (EC 3.4.11.1, 3.4.11.2, 3.4.11.23, 3.4.13.-, 3.4.13.18), encoded by HMPREF9412_RS04415 or HMPREF9412_RS06215 or HMPREF9412_RS20930 or HMPREF9412_RS00205 or HMPREF9412_RS17865 or HMPREF9412_RS13340 or HMPREF9412_RS09590 or HMPREF9412_RS00910.
- L-cysteinylglycine + L-glutamate => Reduced glutathione + H2O in the cytoplasm. Gamma-glutamyltransferase (EC 2.3.2.2), no gene assigned.
Subsystem: Glutathione metabolism

- Holocarboxylase (biotin covalent bound to Lys residue of apoC) + ATP + Bicarbonate => ADP + Carboxybiotin-carboxyl-carrier protein + H+ + phosphate in the cytoplasm. biotin-carboxyl-carrier-protein:carbon-dioxide ligase (ADP-forming), encoded by unknown gene and HMPREF9412_RS09530 and unknown gene and HMPREF9412_RS09525.
- S-Adenosyl-L-methionine + Dethiobiotin + Sulfur => Biotin + 5-Deoxyadenosine + H+ + L-methionine in the cytoplasm. Biotin synthase (EC 2.8.1.6), encoded by HMPREF9412_RS01125.
Subsystem: Biotin metabolism

- dTTP + D-Glucose 1-phosphate + H+ => dTDP-glucose(2-) + Diphosphate in the cytoplasm. Glucose-1-Phosphate Thymidylyltransferase (EC 2.7.7.24), encoded by HMPREF9412_RS11315 or HMPREF9412_RS27055.
- dTDP-glucose(2-) => dTDP-4-dehydro-6-deoxy-alpha-D-glucose(2-) + H2O in the cytoplasm. DTDPglucose 4, 6-Dehydratase (EC 4.2.1.46), encoded by HMPREF9412_RS11265 or HMPREF9412_RS27045 or HMPREF9412_RS01135.
Subsystem: Nucleotide sugar metabolism

- H2O + Lactulose => D-Fructose + D-Galactose in the cytoplasm. B-galactosidase (Lactulose), encoded by 908341.3.1217_12.peg or 908341.3.2510_12.peg or 908341.3.3110_12.peg or 908341.3.3381_16.peg or 908341.3.3532_12.peg or 908341.3.3757_12.peg or 908341.3.4611_16.peg or 908341.3.5327_16.peg or 908341.3.5397_12.peg or 908341.3.942_12.peg.
Subsystem: Heparan sulfate degradation

- L-Glutamyl-tRNA(Glu) + H+ + NADPH => L-Glutamate 1-semialdehyde + NADP+ + tRNA (Glu) in the cytoplasm. glutamyl-tRNA reductase (EC 1.2.1.70), encoded by HMPREF9412_RS22285.
- ATP + L-glutamate + tRNA (Glu) => AMP + L-Glutamyl-tRNA(Glu) + Diphosphate in the cytoplasm. Glutamyl-tRNA synthetase (EC 6.1.1.17), encoded by HMPREF9412_RS12945.
Subsystem: tRNA Charging

- L-ascorbate + H+ <=> L-xylo-Hexulonolactone in the cytoplasm. L-gulono-1,4-lactone oxidase (EC 1.1.3.8), encoded by HMPREF9412_RS09175.
- L-gulono-1,4-lactone + O2 => Hydrogen peroxide + L-xylo-Hexulonolactone in the cytoplasm. L-gulono-1,4-lactone oxidase (EC 1.1.3.8), encoded by HMPREF9412_RS09175.
Subsystem: Ascorbate and aldarate metabolism

- CO2 + H2O <=> H+ + Bicarbonate in the cytoplasm. Carboxylic Acid Dissociation (EC 4.2.1.1), encoded by HMPREF9412_RS09950.
Subsystem: Miscellaneous

- H2O + Isochorismate => 2,3-Dihydro-2,3-dihydroxybenzoate + Pyruvate in the cytoplasm. isochorismatase (EC 3.3.2.1), encoded by HMPREF9412_RS16225.
- Isochorismate => Pyruvate + Salicylic acid, o-Hydroxybenzoic acid in the cytoplasm. Isochorismate pyruvate-lyase (salicylate-forming) (EC 4.1.99.-), encoded by HMPREF9412_RS21670.
Subsystem: Biosynthesis of siderophore group nonribosomal peptides

- Isopentenyl diphosphate <=> Dimethylallyl diphosphate in the cytoplasm. Isopentenyl-Diphosphate D-Isomerase (EC 5.3.3.2), encoded by HMPREF9412_RS24685.
Subsystem: Squalene and cholesterol synthesis

- NADH + 2 Nitric oxide + 2 O2 => H+ + NAD+ + 2 Nitrate in the cytoplasm. nitric oxide dioxygenase (EC 1.14.12.17), encoded by HMPREF9412_RS26685 or HMPREF9412_RS17200.
- NADPH + 2 Nitric oxide + 2 O2 => H+ + NADP+ + 2 Nitrate in the cytoplasm. nitric oxide dioxygenase (EC 1.14.12.17), encoded by HMPREF9412_RS26685 or HMPREF9412_RS17200.
Subsystem: Nitrogen metabolism

- 2-Methylnaphthalene + Fumarate => Naphthyl-2-methyl-succinic acid in the cytoplasm. Spore photoproduct lyase (EC 4.1.99.-), encoded by HMPREF9412_RS21670.
Subsystem: Naphthalene degradation

- 5-Oxo-4,5-dihydrofuran-2-acetate + H2O => 3-Oxoadipate + H+ in the cytoplasm. 3-oxoadipate enol-lactone hydrolase (EC 3.1.1.24), encoded by HMPREF9412_RS04595.
Subsystem: Benzoate degradation

- H2O + Phosphonoacetaldehyde => Acetaldehyde + phosphate in the cytoplasm. phosphonoacetaldehyde hydrolase (EC 3.11.1.1), encoded by HMPREF9412_RS04600.
Subsystem: Aminophosphonate metabolism

- H2O + Diphosphate => H+ + 2 phosphate in the cytoplasm. Inorganic Diphosphatase (EC 3.6.1.1), encoded by HMPREF9412_RS30020 or HMPREF9412_RS18185.
Subsystem: Oxidative phosphorylation

- ATP + Lipoate <=> lipoyl-AMP(1-) + Diphosphate in the cytoplasm. RE1944 (EC 2.3.1.65), encoded by HMPREF9412_RS17515 or HMPREF9412_RS00475.
Subsystem: Lipoate metabolism

- ATP + H2O + Selenide => AMP + phosphate + Selenophosphate in the cytoplasm. Selenophosphate Synthase (EC 2.7.9.3), encoded by HMPREF9412_RS04220.
Subsystem: Selenoamino acid metabolism

- dTDP-4-dehydro-6-deoxy-L-mannose(2-) + H+ + NADPH <=> dTDP-L-rhamnose + NADP+ in the cytoplasm. dTDP-4-dehydrorhamnose reductase, reversible (EC 1.1.1.133), encoded by HMPREF9412_RS27040.
Subsystem: Lipopolysaccharide biosynthesis

- H2O + Peptide-L-methionine + Oxidized thioredoxin <=> Peptide-L-methionine (R)-S-oxide + Reduced thioredoxin in the cytoplasm. Peptide-methionine thioredoxin-disulfide S-oxidoreductase, encoded by HMPREF9412_RS17215.
Subsystem: Others

- ATP + Ammonium + Xanthosine 5-phosphate => AMP + GMP + 2 H+ + Diphosphate in the cytoplasm. Xanthosine-5-Phosphate:Ammonia Ligase (AMP-Forming) (EC 6.3.4.1), no gene assigned.
Subsystem: Bile acid synthesis